A KEGG organism pathway
Organism: Penicillium rubens (Eukaryotes > Fungi > Ascomycetes > Eurotiomycetes)
Projected from a reference pathway through KEGG orthologs, so not all of it need apply to this organism.

Reactions:
Catechol => cis,cis-Muconate. Catechol + Oxygen <=> cis,cis-Muconate (R00817, EC 1.13.11.1). Catalysed by catechol 1,2-dioxygenase: N7525_000356, N7525_010055.
4-Methylcatechol => 3-Methyl-cis,cis-hexadienedioate. 4-Methylcatechol + Oxygen <=> 3-Methyl-cis,cis-hexadienedioate (R05299, EC 1.13.11.1). Catalysed by catechol 1,2-dioxygenase: N7525_000356, N7525_010055.
Benzoate => 4-Hydroxybenzoate. Benzoate + [Reduced NADPH---hemoprotein reductase] + Oxygen <=> 4-Hydroxybenzoate + [Oxidized NADPH---hemoprotein reductase] + H2O (R01295, EC 1.14.14.92). Catalysed by benzoate 4-monooxygenase: N7525_002386, N7525_004657, N7525_005492.
2-Carboxy-2,5-dihydro-5-oxofuran-2-acetate => 2-Oxo-2,3-dihydrofuran-5-acetate. 2-Carboxy-2,5-dihydro-5-oxofuran-2-acetate <=> 2-Oxo-2,3-dihydrofuran-5-acetate + CO2 (R03470, EC 4.1.1.44). Catalysed by 4-carboxymuconolactone decarboxylase: N7525_002278.
Salicylate => Catechol. Salicylate + Oxygen + NADH + H+ <=> Catechol + CO2 + NAD+ + H2O (R00818, EC 1.14.13.1). Catalysed by salicylate hydroxylase: N7525_006987, N7525_010030.
Phenol => 4-Hydroxybenzoate. 4-Hydroxybenzoate <=> Phenol + CO2 (R01238, EC 4.1.1.61). Catalysed by flavin prenyltransferase: N7525_005877.
Cyclohexanone => epsilon-Caprolactone. Cyclohexanone + Oxygen + NADPH + H+ <=> epsilon-Caprolactone + NADP+ + H2O (R02231, EC 1.14.13.22). Catalysed by cyclohexanone monooxygenase: N7525_000103, N7525_010738.
epsilon-Caprolactone => 6-Hydroxyhexanoic acid. epsilon-Caprolactone + H2O <=> 6-Hydroxyhexanoic acid (R03751, EC 3.1.1.17). Catalysed by gluconolactonase: N7525_010553.
6-Hydroxyhexanoic acid => Adipate semialdehyde. 6-Hydroxyhexanoic acid + NADP+ <=> Adipate semialdehyde + NADPH + H+ (R05231, EC 1.1.1.2). Catalysed by alcohol dehydrogenase (NADP+): N7525_000916, N7525_005301, N7525_007799, N7525_008407, N7525_008842, N7525_011295, N7525_011583.
1-Hydroxy-2-naphthoate => Naphthalene-1,2-diol. 1-Hydroxy-2-naphthoate + NADH + H+ + Oxygen <=> Naphthalene-1,2-diol + CO2 + NAD+ + H2O (R05632, EC 1.14.13.1). Catalysed by salicylate hydroxylase: N7525_006987, N7525_010030.
3-Methylsalicylate => 2,3-Dihydroxytoluene. 3-Methylsalicylate + Oxygen + NADH + H+ <=> 2,3-Dihydroxytoluene + NAD+ + CO2 + H2O (R06915, EC 1.14.13.1). Catalysed by salicylate hydroxylase: N7525_006987, N7525_010030.
1-Hydroxymethylnaphthalene => 1-Naphthaldehyde. 1-Hydroxymethylnaphthalene + NAD+ <=> 1-Naphthaldehyde + NADH + H+ (R06917, EC 1.1.1.1). Catalysed by S-(hydroxymethyl)glutathione dehydrogenase / alcohol dehydrogenase: N7525_003015, N7525_003894, N7525_010221; alcohol dehydrogenase, propanol-preferring: N7525_001258, N7525_001512, N7525_001847, N7525_002331, N7525_006281, N7525_006583, N7525_007491, N7525_008695.
(2-Naphthyl)methanol => 2-Naphthaldehyde. (2-Naphthyl)methanol + NAD+ <=> 2-Naphthaldehyde + NADH + H+ (R06927, EC 1.1.1.1). Catalysed by S-(hydroxymethyl)glutathione dehydrogenase / alcohol dehydrogenase: N7525_003015, N7525_003894, N7525_010221; alcohol dehydrogenase, propanol-preferring: N7525_001258, N7525_001512, N7525_001847, N7525_002331, N7525_006281, N7525_006583, N7525_007491, N7525_008695.

Name of this pathway: Degradation of aromatic compounds - Penicillium rubens
KEGG pathway pcs01220
Class: Pathway map

Microorganisms are known to be capable of degrading diverse chemical substances including man-made chemicals in the environment that are mostly aromatic compounds. This diagram illustrates combination patterns of reaction modules for biodegradation of aromatic compounds, consisting of three main types of ring dihydroxylation modules, followed by meta- or ortho-cleavage modules, together with an optional preprocessing module for converting methyl group to carboxyl group on the aromatic ring.
